Cell Envelope Biosynthesis in an organism or community that the file does not name
Subsystem of G62_carveme (liaochen1988/Deep_learning_metabolomics_Sergei), a genome-scale metabolic model of an organism or community that the file does not name. It holds 35 reactions and 8 genes.
The model file names no subsystems; reactions are grouped by the subsystem or pathway that their identifiers have in BiGG, VMH, KEGG or MetaCyc, so a group may be only a fragment of its pathway.

1. D-alanine-D-alanine ligase (reversible), EC 6.3.2.4
   2 D-Alanine + ATP <-> ADP + D-Alanyl-D-alanine + H+ + Phosphate  (cytosol)
   Genes: FOGANPOJ_00276
   Rhea 11224, 11225; KEGG R01150; MetaNetX MNXR95678

2. UDP-N-acetylmuramoyl-L-alanyl-D-glutamyl-meso-2,6-diaminopimeloyl-D-alanyl-D-alanine synthetase, EC 6.3.2.10
   D-Alanyl-D-alanine + ATP + UDP-N-acetylmuramoyl-L-alanyl-D-gamma-glutamyl-meso-2,6-diaminopimelate -> ADP + H+ + Phosphate + UDP-N-acetylmuramoyl-L-alanyl-D-glutamyl-meso-2,6-diaminopimeloyl-D-alanyl-D-alanine  (cytosol)
   MetaNetX MNXR105094

3. Phospho-N-acetylmuramoyl-pentapeptide-transferase (meso-2,6-diaminopimelate), EC 2.7.8.13
   Undecaprenyl phosphate + UDP-N-acetylmuramoyl-L-alanyl-D-glutamyl-meso-2,6-diaminopimeloyl-D-alanyl-D-alanine -> Undecaprenyl-diphospho-N-acetylmuramoyl-L-alanyl-D-glutamyl-meso-2,6-diaminopimeloyl-D-alanyl-D-alanine + UMP  (cytosol)
   MetaNetX MNXR102373

4. UDP-N-acetylglucosamine-N-acetylmuramyl-(pentapeptide)pyrophosphoryl-undecaprenol N-acetylglucosamine transferase, EC 2.4.1.227
   UDP-N-acetyl-D-glucosamine + Undecaprenyl-diphospho-N-acetylmuramoyl-L-alanyl-D-glutamyl-meso-2,6-diaminopimeloyl-D-alanyl-D-alanine -> H+ + Undecaprenyl-diphospho-N-acetylmuramoyl-(N-acetylglucosamine)-L-ala-D-glu-meso-2,6-diaminopimeloyl-D-ala-D-ala + UDP  (cytosol)
   Rhea 31227, 31228; KEGG R05032, R06174; MetaNetX MNXR139325

5. Fatty-acid-CoA thioesterase (hexanoate)
   H2O + Hexanoyl-CoA (n-C6:0CoA) -> CoA + H+ + Hexanoate (n-C6:0)  (cytosol)
   Genes: FOGANPOJ_01469
   MetaNetX MNXR99139

6. Fatty-acid-CoA thioesterase (octanoate)
   H2O + Octanoyl-CoA (n-C8:0CoA) -> CoA + H+ + Octanoate (n-C8:0)  (cytosol)
   Genes: FOGANPOJ_01469
   Rhea 30143, 30144; MetaNetX MNXR99140

7. Acyl-[acyl-carrier-protein] synthetase  (n-C8:0), EC 6.2.1.
   Acyl carrier protein + ATP + Octanoate (n-C8:0) -> AMP + Octanoyl-ACP (n-C8:0ACP) + Diphosphate  (cytosol)
   Genes: FOGANPOJ_00858
   MetaNetX MNXR95148

8. Fatty-acyl-ACP hydrolase, EC 3.1.2.21
   H2O + Octanoyl-ACP (n-C8:0ACP) -> Acyl carrier protein + H+ + Octanoate (n-C8:0)  (cytosol)
   MetaNetX MNXR99125

9. Acyl-[acyl-carrier-protein] synthetase  (n-C14:1), EC 6.2.1.20
   Acyl carrier protein + ATP + Tetradecenoate (n-C14:1) -> AMP + Diphosphate + Cis-tetradec-7-enoyl-[acyl-carrier protein] (n-C14:1)  (cytosol)
   Genes: FOGANPOJ_00858
   MetaNetX MNXR95141

10. Acyl-[acyl-carrier-protein] synthetase  (n-C16:1)
   Acyl carrier protein + ATP + Hexadecenoate (n-C16:1) -> AMP + Cis-hexadec-9-enoyl-[acyl-carrier protein] (n-C16:1) + Diphosphate  (cytosol)
   Genes: FOGANPOJ_00858
   MetaNetX MNXR95143

11. Acyl-[acyl-carrier-protein] synthetase  (n-C12:0), EC 6.2.1.
   Acyl carrier protein + ATP + Dodecanoate (n-C12:0) -> AMP + Dodecanoyl-ACP (n-C12:0ACP) + Diphosphate  (cytosol)
   Genes: FOGANPOJ_00858
   MetaNetX MNXR95146

12. Fatty-acid-CoA ligase (dodecanoate transport via vectoral Co-A coupling)
   ATP [cytosol] + CoA [cytosol] + Dodecanoate (n-C12:0) [periplasm] + H+ [periplasm] -> AMP [cytosol] + Dodecanoyl-CoA (n-C12:0CoA) [cytosol] + H+ [cytosol] + Diphosphate [cytosol]
   MetaNetX MNXR99144

13. Fatty-acid-CoA thioesterase (dodecanoate), EC 3.1.2.2
   Dodecanoyl-CoA (n-C12:0CoA) + H2O -> CoA + Dodecanoate (n-C12:0) + H+  (cytosol)
   Genes: FOGANPOJ_01469
   MetaNetX MNXR99128

14. Fatty-acid-CoA ligase (tetradecanoate transport via vectoral Co-A coupling)
   ATP [cytosol] + CoA [cytosol] + H+ [periplasm] + Tetradecanoate (n-C14:0) [periplasm] -> AMP [cytosol] + H+ [cytosol] + Diphosphate [cytosol] + Tetradecanoyl-CoA (n-C14:0CoA) [cytosol]
   MetaNetX MNXR99147

15. Fatty-acid-CoA thioesterase (tetradecanoate), EC 3.1.2.2
   H2O + Tetradecanoyl-CoA (n-C14:0CoA) -> CoA + H+ + Tetradecanoate (n-C14:0)  (cytosol)
   Genes: FOGANPOJ_01469
   MetaNetX MNXR99129

16. Fatty-acid-CoA ligase (tetradecenoate transport via vectoral Co-A coupling)
   ATP [cytosol] + CoA [cytosol] + H+ [periplasm] + Tetradecenoate (n-C14:1) [periplasm] -> AMP [cytosol] + H+ [cytosol] + Diphosphate [cytosol] + Tetradecenoyl-CoA (n-C14:1CoA) [cytosol]
   MetaNetX MNXR99149

17. Fatty-acid-CoA thioesterase (tetradecenoate)
   H2O + Tetradecenoyl-CoA (n-C14:1CoA) -> CoA + H+ + Tetradecenoate (n-C14:1)  (cytosol)
   Genes: FOGANPOJ_01469
   MetaNetX MNXR99130

18. Fatty-acid-CoA ligase (hexadecanoate transport via vectoral Co-A coupling)
   ATP [cytosol] + CoA [cytosol] + H+ [periplasm] + Hexadecanoate (n-C16:0) [periplasm] -> AMP [cytosol] + H+ [cytosol] + Palmitoyl-CoA (n-C16:0CoA) [cytosol] + Diphosphate [cytosol]
   Rhea 51716, 51717; MetaNetX MNXR99155

19. Fatty-acid-CoA thioesterase (hexadecanoate), EC 3.1.2.2, 3.1.2.22
   H2O + Palmitoyl-CoA (n-C16:0CoA) -> CoA + H+ + Hexadecanoate (n-C16:0)  (cytosol)
   Genes: FOGANPOJ_01469
   Rhea 16645, 16646; KEGG R01274; MetaNetX MNXR99131

20. Fatty-acid-CoA ligase (hexadecenoate transport via vectoral Co-A coupling)
   ATP [cytosol] + CoA [cytosol] + H+ [periplasm] + Hexadecenoate (n-C16:1) [periplasm] -> AMP [cytosol] + H+ [cytosol] + Hexadecenoyl-CoA (n-C16:1CoA) [cytosol] + Diphosphate [cytosol]
   MetaNetX MNXR99158

21. Fatty-acid-CoA thioesterase (hexadecenoate)
   H2O + Hexadecenoyl-CoA (n-C16:1CoA) -> CoA + H+ + Hexadecenoate (n-C16:1)  (cytosol)
   Genes: FOGANPOJ_01469
   MetaNetX MNXR99132

22. Fatty-acid-CoA ligase (octadecanoate transport via vectoral Co-A coupling)
   ATP [cytosol] + CoA [cytosol] + H+ [periplasm] + Octadecanoate (n-C18:0) [periplasm] -> AMP [cytosol] + H+ [cytosol] + Diphosphate [cytosol] + Stearoyl-CoA (n-C18:0CoA) [cytosol]
   Rhea 51720, 51721; MetaNetX MNXR99167

23. Fatty-acid-CoA thioesterase (octadecanoate), EC 3.1.2.2
   H2O + Stearoyl-CoA (n-C18:0CoA) -> CoA + H+ + Octadecanoate (n-C18:0)  (cytosol)
   Genes: FOGANPOJ_01469
   Rhea 30139, 30140; KEGG R08174; MetaNetX MNXR99133

24. Fatty-acid-CoA ligase (octadecenoate transport via vectoral Co-A coupling)
   ATP [cytosol] + CoA [cytosol] + H+ [periplasm] + Octadecenoate (n-C18:1) [periplasm] -> AMP [cytosol] + H+ [cytosol] + Octadecenoyl-CoA (n-C18:1CoA) [cytosol] + Diphosphate [cytosol]
   MetaNetX MNXR99173

25. Fatty-acid-CoA thioesterase (octadecenoate)
   H2O + Octadecenoyl-CoA (n-C18:1CoA) -> CoA + H+ + Octadecenoate (n-C18:1)  (cytosol)
   Genes: FOGANPOJ_01469
   MetaNetX MNXR99134

26. Glucosamine-1-phosphate N-acetyltransferase, EC 2.3.1.157, 2.3.1.4
   Acetyl-CoA + D-Glucosamine 1-phosphate -> N-Acetyl-D-glucosamine 1-phosphate + CoA + H+  (cytosol)
   MetaNetX MNXR99841

27. UDP-N-acetylglucosamine diphosphorylase, EC 2.7.7.23
   N-Acetyl-D-glucosamine 1-phosphate + H+ + UTP -> Diphosphate + UDP-N-acetyl-D-glucosamine  (cytosol)
   MetaNetX MNXR105033

28. UDP-N-acetylglucosamine 1-carboxyvinyltransferase, EC 2.5.1.7
   Phosphoenolpyruvate + UDP-N-acetyl-D-glucosamine -> Phosphate + UDP-N-acetyl-3-O-(1-carboxyvinyl)-D-glucosamine  (cytosol)
   Genes: FOGANPOJ_00228
   Rhea 18681, 18682; KEGG R00660; MetaNetX MNXR105032

29. Glutamate racemase, EC 5.1.1.3
   D-Glutamate <-> L-Glutamate  (cytosol)
   Genes: FOGANPOJ_00480
   Rhea 12813, 12814; KEGG R00260; MetaNetX MNXR100288

30. Phosphoglucosamine mutase, EC 5.4.2.10
   D-Glucosamine 1-phosphate <-> D-Glucosamine 6-phosphate  (cytosol)
   Genes: FOGANPOJ_00452
   Rhea 23424, 23425; KEGG R02060; MetaNetX MNXR102526

31. UDP-N-acetylmuramoyl-L-alanine synthetase, EC 6.3.2.8
   L-Alanine + ATP + UDP-N-acetylmuramate -> ADP + H+ + Phosphate + UDP-N-acetylmuramoyl-L-alanine  (cytosol)
   Genes: FOGANPOJ_00570
   Rhea 23372, 23373; KEGG R03193; MetaNetX MNXR141024

32. UDP-N-acetylmuramoyl-L-alanyl-D-glutamate synthetase, EC 6.3.2.9
   ATP + D-Glutamate + UDP-N-acetylmuramoyl-L-alanine -> ADP + H+ + Phosphate + UDP-N-acetylmuramoyl-L-alanyl-D-glutamate  (cytosol)
   Rhea 16429, 16430; KEGG R02783; MetaNetX MNXR105038

33. UDP-N-acetylmuramoyl-L-alanyl-D-glutamyl-meso-2,6-diaminopimelate synthetase, EC 6.3.2.13
   Meso-2,6-Diaminoheptanedioate + ATP + UDP-N-acetylmuramoyl-L-alanyl-D-glutamate -> ADP + H+ + Phosphate + UDP-N-acetylmuramoyl-L-alanyl-D-gamma-glutamyl-meso-2,6-diaminopimelate  (cytosol)
   Genes: FOGANPOJ_00595
   MetaNetX MNXR105013

34. Undecaprenyl phosphate transport (external to cytoplasm)
   Undecaprenyl phosphate [extracellular space] -> Undecaprenyl phosphate [cytosol]
   MetaNetX MNXR105045

35. Undecaprenyl-diphosphatase
   H2O + Undecaprenyl diphosphate -> H+ + Phosphate + Undecaprenyl phosphate  (cytosol)
   Rhea 17069, 17070; MetaNetX MNXR105042